Organism: Saccharomyces cerevisiae
Category: Metabolite Pathway / Metabolic

## Reactions
1. Hydrogen Ion + Glycerone phosphate + NADPH => NADP + Glycerol 3-phosphate
2. (2E)-Hexadecenoyl-CoA + Glycerol 3-phosphate => Coenzyme A + 1-palmitoylglycerol 3-phosphate; catalysed by Glycerol-3-phosphate O-acyltransferase (GPT2, SCT1)
3. Palmityl-CoA + 1-palmitoylglycerol 3-phosphate => Coenzyme A + PA(14:0/14:1(9Z)); catalysed by oleoyl-CoA: lysophosphatidate acyltransferase (LOA1, ALE1, TGL4, SLC1, TGL5)
4. Transport: PA(14:0/14:1(9Z)) [Mitochondrial Outer Membrane] => PA(14:0/14:1(9Z)) [Inner Membrane]; transporter: Ups1/Mdm35p heterodimer (UPS1, MDM35)
5. Transport: PA(14:0/14:1(9Z)) [Endoplasmic Reticulum] => PA(14:0/14:1(9Z)) [Mitochondrial Outer Membrane]; transporter: ERMES COMPLEX (MMM1, MDM12, MDM10, MDM34)
6. PA(14:0/14:1(9Z)) + Cytidine triphosphate + Hydrogen Ion => CDP-DG(14:0/14:1(9Z)) + Pyrophosphate; catalysed by Phosphatidate cytidylyltransferase (CDS1, TAM41); EC 2.7.7.41
7. CDP-DG(14:0/14:1(9Z)) + Glycerol 3-phosphate => Cytidine monophosphate + PGP(16:0/16:0) + Hydrogen Ion; catalysed by CDP-diacylglycerol--glycerol-3-phosphate 3-phosphatidyltransferase (PGS1); EC 2.7.8.5
8. Water + PGP(16:0/16:0) => PG(16:0/16:0) + Phosphate; catalysed by Phosphatidylglycerophosphatase GEP4, mitochondrial (GEP4); EC 3.1.3.27
9. PG(16:0/16:0) + CDP-DG(20:1(11Z)/22:1(9Z)) => Cytidine monophosphate + Hydrogen Ion + CL(14:0/14:1(9Z)/20:1(11Z)/22:1(9Z)); catalysed by Cardiolipin synthase (CMP-forming) (CRD1); EC 2.7.8.41
10. CL(14:0/14:1(9Z)/20:1(11Z)/22:1(9Z)) => CL(14:0/14:1(9Z)/20:1(11Z)/22:1(9Z)) (the change is not specified)
11. CL(14:0/14:1(9Z)/20:1(11Z)/22:1(9Z)) => 1-MLCL(0:0/16:0/16:0/16:0); catalysed by lipase Cldp1 (CENPK1137D_3078)
12. 1-MLCL(0:0/16:0/16:0/16:0) => 2-MLCL(16:0/16:0/16:0/0:0)
13. 2-MLCL(16:0/16:0/16:0/0:0) => 2-MLCL(16:0/16:0/16:0/0:0) (the change is not specified)
14. 2-MLCL(16:0/16:0/16:0/0:0) => CL(14:0/14:1(9Z)/20:1(11Z)/22:1(9Z)); catalysed by transacylase Taz1p (CENPK1137D_1833)

## Proteins
Glycerol-3-phosphate O-acyltransferase 2 (GPT2, P36148); Glycerol-3-phosphate O-acyltransferase 1 (SCT1, P32784); acyl-CoA:lyso-phospholipid acyltransferase (ALE1, Q08548); Probable 1-acyl-sn-glycerol-3-phosphate acyltransferase (SLC1, P33333); Lipase 4 (TGL4, P36165); Lysophosphatidic acid:oleoyl-CoA acyltransferase 1 (LOA1, Q06508); Lipase 5 (TGL5, Q12043); CDP-diacylglycerol--glycerol-3-phosphate 3-phosphatidyltransferase (PGS1, P25578); Phosphatidate cytidylyltransferase, mitochondrial (TAM41, P53230); Phosphatidylglycerophosphatase GEP4, mitochondrial (GEP4, P38812); Protein UPS1, mitochondrial (UPS1, Q05776); Mitochondrial distribution and morphology protein 34 (MDM34, P53083); Phosphatidate cytidylyltransferase (CDS1, P38221); Mitochondrial distribution and morphology protein 35 (MDM35, O60200); Maintenance of mitochondrial morphology protein 1 (MMM1, P41800); Mitochondrial distribution and morphology protein 10 (MDM10, P18409); Mitochondrial distribution and morphology protein 12 (MDM12, Q92328); Cardiolipin synthase (CMP-forming) (CRD1, Q07560); lipase Cldp1 (CENPK1137D_3078, N1P9W4); transacylase Taz1p (CENPK1137D_1833, N1NWI7)

## Metabolites
(2E)-Hexadecenoyl-CoA; 1-MLCL(0:0/16:0/16:0/16:0); 1-palmitoylglycerol 3-phosphate; 2-MLCL(16:0/16:0/16:0/0:0); CDP-DG(14:0/14:1(9Z)); CDP-DG(20:1(11Z)/22:1(9Z)); CL(14:0/14:1(9Z)/20:1(11Z)/22:1(9Z)); Coenzyme A; Cytidine monophosphate; Cytidine triphosphate; Glycerol 3-phosphate; Glycerone phosphate; Hydrogen Ion; NADP; NADPH; PA(14:0/14:1(9Z)); PG(16:0/16:0); PGP(16:0/16:0); Palmityl-CoA; Phosphate; Pyrophosphate; Water

## Description
The biosynthesis of cardiolipin (CL) begins in the endoplasmic reticulum. Glycerone phosphate interacts with an NADPH resulting in the release of NADP and glycerol 3-phosphate. Glycerol 3-phosphate reacts with glycerol-3-phosphate O-acyltransferase resulting in the release of 1-acyl-sn-glycerol 3-phosphate (lysophosphatidic acid or LysoPA). The resulting compound reacts with an acyl-CoA via lysophosphatidate acyltransferase, resulting in the release of a phosphatidic acid (PA or 1,2-diacyl-sn-glycerol 3-phosphate). Phosphatidic acid is transported to the mitochondrial outer membrane. Once in, it gets transported into the mitochondrial inner membrane. The phosphatidic acid reacts with cytidine triphosphate through a phosphatidate cytidyltransferase resulting in the release of a CDP-diacylglycerol (CDP-DG). The resulting compound reacts with a glycerol 3-phosphate through a CDP-diacylglycerol-glycerol-3-phosphate 3-phosphatidyltransferase resulting in the release of cytidine monophosphate and phosphatidylglycerophosphate (PGP). PGP reacts with phosphatidylglycerophosphatase GEP4 resulting in the release of phosphatidylglycerol (PG). PG reacts with a CDP-DG through a cardiolipin synthase resulting in the release of CL and cytidine monophosphate. Cardiolipin remodelling begins with the removal of an acyl chain to form 1-monolysocardiolipin (1-MLCL) via the lipase Cld1p. This is followed by the enzyme Taz1p transferring an acyl chain from a phospholipid (e.g. phosphatidylcholine) to reform cardiolipin.

## References
PMID 8196651, PMID 7961476, PMID 15210723, PMID 7476212, PMID 8789261, PMID 9169874, PMID 11544256, PMID 8196765, PMID 24374639, PMID 7608137, PMID 1332308, PMID 8972579, PMID 8203164

Pathway: Cardiolipin Biosynthesis CL(14:0/14:1(9Z)/20:1(11Z)/22:1(9Z)) (SMP0007795, PW008653)